Peptide metabolism in Marvinbryantia formatexigens
Subsystem of Marvinbryantia formatexigens I-52, DSM 14469 (opencobra/cobratoolbox), a genome-scale metabolic model of Marvinbryantia formatexigens. It holds 18 reactions and 3 genes.

1. Hydrolysis of L-alanyl-L-aspartate
   L-alanyl-L-aspartate + H2O <-> L-alanine + L-aspartate(1-)  (cytosol)
   Genes: 478749.5.peg.2636 or 478749.5.peg.3335 or 478749.5.peg.4186

2. Hydrolysis of L-alanyl-L-glutamine
   L-alanyl-L-glutamine + H2O <-> L-alanine + L-glutamine  (cytosol)
   Genes: 478749.5.peg.2636 or 478749.5.peg.3335 or 478749.5.peg.4186

3. Hydrolysis of L-alanyl-L-glutamate
   L-alanyl-L-glutamate + H2O <-> L-alanine + L-glutamate(1-)  (cytosol)
   Genes: 478749.5.peg.2636 or 478749.5.peg.3335 or 478749.5.peg.4186

4. Hydrolysis of L-alanylglycine
   L-alanylglycine + H2O <-> L-alanine + Glycine  (cytosol)
   Genes: 478749.5.peg.2636 or 478749.5.peg.3335 or 478749.5.peg.4186

5. Hydrolysis of L-alanyl-L-histidine
   L-alanyl-L-histidine + H2O <-> L-alanine + L-histidine  (cytosol)
   Genes: 478749.5.peg.2636 or 478749.5.peg.3335 or 478749.5.peg.4186

6. Hydrolysis of L-alanyl-L-leucine
   L-alanyl-L-leucine + H2O <-> L-alanine + L-leucine  (cytosol)
   Genes: 478749.5.peg.2636 or 478749.5.peg.3335 or 478749.5.peg.4186

7. Hydrolysis of L-alanyl-L-threonine
   L-alanyl-L-threonine + H2O <-> L-alanine + L-threonine  (cytosol)
   Genes: 478749.5.peg.2636 or 478749.5.peg.3335 or 478749.5.peg.4186

8. Hydrolysis of L-methionyl-L-alanine
   H2O + L-methionyl-L-alanine <-> L-alanine + L-methionine  (cytosol)
   Genes: 478749.5.peg.2636 or 478749.5.peg.3335 or 478749.5.peg.4186

9. Hydrolysis of Glycyl-L-methionine
   Glycyl-L-methionine + H2O <-> Glycine + L-methionine  (cytosol)
   Genes: 478749.5.peg.2636 or 478749.5.peg.3335 or 478749.5.peg.4186

10. Hydrolysis of Glycyl-L-asparagine
   Glycyl-L-asparagine + H2O <-> L-asparagine + Glycine  (cytosol)
   Genes: 478749.5.peg.2636 or 478749.5.peg.3335 or 478749.5.peg.4186

11. Hydrolysis of Glycyl-L-aspartate
   Glycyl-L-aspartate + H2O <-> L-aspartate(1-) + Glycine  (cytosol)
   Genes: 478749.5.peg.2636 or 478749.5.peg.3335 or 478749.5.peg.4186

12. Hydrolysis of Glycyl-L-glutamine
   Glycyl-L-glutamine + H2O <-> L-glutamine + Glycine  (cytosol)
   Genes: 478749.5.peg.2636 or 478749.5.peg.3335 or 478749.5.peg.4186

13. Hydrolysis of Glycyl-L-glutamate
   Glycyl-L-glutamate + H2O <-> L-glutamate(1-) + Glycine  (cytosol)
   Genes: 478749.5.peg.2636 or 478749.5.peg.3335 or 478749.5.peg.4186

14. Hydrolysis of Glycylleucine, EC 3.4.11.2
   Glycylleucine + H2O <-> Glycine + L-leucine  (cytosol)
   Genes: 478749.5.peg.2636 or 478749.5.peg.3335 or 478749.5.peg.4186

15. Hydrolysis of Glycylphenylalanine, EC 3.4.11.2, 3.4.13
   Glycylphenylalanine + H2O <-> Glycine + L-phenylalanine  (cytosol)
   Genes: 478749.5.peg.2636 or 478749.5.peg.3335 or 478749.5.peg.4186

16. Hydrolysis of Prolylglycine, EC 3.4.13.18
   Glycylproline + H2O <-> Glycine + L-proline  (cytosol)
   Genes: 478749.5.peg.2636 or 478749.5.peg.3335 or 478749.5.peg.4186

17. Hydrolysis of Glycyl-L-tyrosine
   Glycyl-L-tyrosine + H2O <-> Glycine + L-tyrosine  (cytosol)
   Genes: 478749.5.peg.2636 or 478749.5.peg.3335 or 478749.5.peg.4186

18. Gly-Cys aminopeptidase
   Gly-Cys + H2O -> L-cysteine + Glycine  (cytosol)
   Genes: 478749.5.peg.2636 or 478749.5.peg.3335 or 478749.5.peg.4186